# Biosynthesis of cofactors - Flaviramulus sp. BrNp1-15
KEGG pathway sabu01240
Organism: Flaviramulus sp. BrNp1-15 (Prokaryotes > Bacteria > Bacteroidota > Flaviramulus)
Derived from the reference map by orthology, which does not show that the pathway is active here.
Class: Pathway map

Heme biosynthesis, plants and bacteria, glutamate => heme (module M00121, complete in this genome):
Step 1: L-Glutamate => L-Glutamyl-tRNA(Glu). tRNA(Glu) + L-Glutamate + ATP <=> L-Glutamyl-tRNA(Glu) + Diphosphate + AMP (R05578, EC 6.1.1.17). Catalysed by glutamyl-tRNA synthetase: gltX (MBM09_01805).
Step 2: L-Glutamyl-tRNA(Glu) => (S)-4-Amino-5-oxopentanoate. L-Glutamyl-tRNA(Glu) + NADPH + H+ <=> (S)-4-Amino-5-oxopentanoate + tRNA(Glu) + NADP+ (R04109, EC 1.2.1.70). Catalysed by glutamyl-tRNA reductase: hemA (MBM09_02300).
Step 3: (S)-4-Amino-5-oxopentanoate => 5-Aminolevulinate. 5-Aminolevulinate <=> (S)-4-Amino-5-oxopentanoate (R02272, EC 5.4.3.8). Catalysed by glutamate-1-semialdehyde 2,1-aminomutase: hemL (MBM09_14780).
Step 4: 5-Aminolevulinate => Porphobilinogen. 2 5-Aminolevulinate <=> Porphobilinogen + 2 H2O (R00036, EC 4.2.1.24). Catalysed by porphobilinogen synthase: hemB (MBM09_02265).
Step 5: Porphobilinogen => Hydroxymethylbilane. 4 Porphobilinogen + H2O <=> Hydroxymethylbilane + 4 Ammonia (R00084, EC 2.5.1.61). Catalysed by hydroxymethylbilane synthase: hemC (MBM09_02295).
Step 6: Hydroxymethylbilane => Uroporphyrinogen III. Hydroxymethylbilane <=> Uroporphyrinogen III + H2O (R03165, EC 4.2.1.75). Catalysed by uroporphyrinogen-III synthase: MBM09_03440.
Step 7: Uroporphyrinogen III => Coproporphyrinogen III. Uroporphyrinogen III <=> Coproporphyrinogen III + 4 CO2 (R03197, EC 4.1.1.37). Catalysed by uroporphyrinogen decarboxylase: hemE (MBM09_02290).
Step 8: Coproporphyrinogen III => Protoporphyrinogen IX. Coproporphyrinogen III + Oxygen <=> Protoporphyrinogen IX + 2 CO2 + 2 H2O (R03220, EC 1.3.3.3). Catalysed by coproporphyrinogen III oxidase: hemF (MBM09_02270). Alternatively: Coproporphyrinogen III + 2 S-Adenosyl-L-methionine <=> Protoporphyrinogen IX + 2 CO2 + 2 L-Methionine + 2 5'-Deoxyadenosine (R06895, EC 1.3.98.3). Catalysed by oxygen-independent coproporphyrinogen III oxidase: hemN (MBM09_13465).
Step 9: Protoporphyrinogen IX => Protoporphyrin. Protoporphyrinogen IX + 3 Acceptor <=> Protoporphyrin + 3 Reduced acceptor (R12605, EC 1.3.99.-). Catalysed by protoporphyrinogen IX oxidase: MBM09_02330.
Step 10: Protoporphyrin => Heme. Protoporphyrin + Fe2+ <=> Heme + 2 H+ (R00310, EC 4.98.1.1). Catalysed by protoporphyrin/coproporphyrin ferrochelatase: hemH (MBM09_02325).

Pyrimidine ribonucleotide biosynthesis, UMP => UDP/UTP,CDP/CTP (module M00052, complete in this genome):
Step 1: UMP <=> UDP. ATP + UMP <=> ADP + UDP (R00158, EC 2.7.4.22). Catalysed by uridylate kinase: pyrH (MBM09_00400).
Step 2: UDP <=> UTP. ATP + UDP <=> ADP + UTP (R00156, EC 2.7.4.6). Catalysed by nucleoside-diphosphate kinase: MBM09_04785.
Step 3: UTP => CTP. ATP + UTP + Ammonia <=> ADP + Orthophosphate + CTP (R00571, EC 6.3.4.2). Catalysed by CTP synthase: MBM09_11565. Alternatively: ATP + UTP + L-Glutamine + H2O <=> ADP + Orthophosphate + CTP + L-Glutamate (R00573, EC 6.3.4.2). Catalysed by CTP synthase: MBM09_11565.
Step 4: CTP <=> CDP. ATP + CDP <=> ADP + CTP (R00570, EC 2.7.4.6). Catalysed by nucleoside-diphosphate kinase: MBM09_04785.

NAD biosynthesis, aspartate => quinolinate => NAD (module M00115, complete in this genome):
Step 1: L-Aspartate => Iminoaspartate. L-Aspartate + Oxygen <=> Iminoaspartate + Hydrogen peroxide (R00481, EC 1.4.3.16). Catalysed by L-aspartate oxidase: nadB (MBM09_00770).
Step 2: Iminoaspartate => Quinolinate. Quinolinate + 2 H2O + Orthophosphate <=> Iminoaspartate + Glycerone phosphate (R04292, EC 2.5.1.72). Catalysed by quinolinate synthase: nadA (MBM09_00775).
Step 3: Quinolinate => Nicotinate D-ribonucleotide. Nicotinate D-ribonucleotide + Diphosphate + CO2 <=> Quinolinate + 5-Phospho-alpha-D-ribose 1-diphosphate (R03348, EC 2.4.2.19). Catalysed by nicotinate-nucleotide pyrophosphorylase (carboxylating): nadC (MBM09_06730).
Step 4: Nicotinate D-ribonucleotide => Deamino-NAD+. ATP + Nicotinate D-ribonucleotide <=> Diphosphate + Deamino-NAD+ (R03005, EC 2.7.7.18). Catalysed by nicotinate-nucleotide adenylyltransferase: MBM09_01040.
Step 5: Deamino-NAD+ => NAD+. ATP + Deamino-NAD+ + Ammonia <=> AMP + Diphosphate + NAD+ (R00189, EC 6.3.1.5). Catalysed by NAD+ synthase: nadE (MBM09_15160).

Coenzyme A biosynthesis, pantothenate => CoA (module M00120, complete in this genome):
Step 1: Pantothenate => D-4'-Phosphopantothenate. ATP + Pantothenate <=> ADP + D-4'-Phosphopantothenate (R03018, EC 2.7.1.33). Catalysed by type III pantothenate kinase: MBM09_14635.
Step 2: D-4'-Phosphopantothenate => (R)-4'-Phosphopantothenoyl-L-cysteine. CTP + D-4'-Phosphopantothenate + L-Cysteine <=> CMP + Diphosphate + (R)-4'-Phosphopantothenoyl-L-cysteine (R04231, EC 6.3.2.5). Catalysed by phosphopantothenoylcysteine decarboxylase / phosphopantothenate---cysteine ligase: coaBC (MBM09_06505).
Step 3: (R)-4'-Phosphopantothenoyl-L-cysteine => Pantetheine 4'-phosphate. (R)-4'-Phosphopantothenoyl-L-cysteine <=> Pantetheine 4'-phosphate + CO2 (R03269, EC 4.1.1.36). Catalysed by phosphopantothenoylcysteine decarboxylase / phosphopantothenate---cysteine ligase: coaBC.
Step 4: Pantetheine 4'-phosphate => Dephospho-CoA. ATP + Pantetheine 4'-phosphate <=> Diphosphate + Dephospho-CoA (R03035, EC 2.7.7.3). Catalysed by pantetheine-phosphate adenylyltransferase: coaD (MBM09_13500).
Step 5: Dephospho-CoA => CoA. ATP + Dephospho-CoA <=> ADP + CoA (R00130, EC 2.7.1.24). Catalysed by dephospho-CoA kinase: coaE (MBM09_06535).

Adenine ribonucleotide biosynthesis, IMP => ADP,ATP (module M00049, complete in this genome):
Step 1: IMP => N6-(1,2-Dicarboxyethyl)-AMP. GTP + IMP + L-Aspartate <=> GDP + Orthophosphate + N6-(1,2-Dicarboxyethyl)-AMP (R01135, EC 6.3.4.4). Catalysed by adenylosuccinate synthase: MBM09_06700.
Step 2: N6-(1,2-Dicarboxyethyl)-AMP => AMP. N6-(1,2-Dicarboxyethyl)-AMP <=> Fumarate + AMP (R01083, EC 4.3.2.2). Catalysed by adenylosuccinate lyase: purB (MBM09_13135).
Step 3: AMP => ADP. ATP + AMP <=> 2 ADP (R00127, EC 2.7.4.3). Catalysed by adenylate kinase: MBM09_04210.
Step 4: ADP => ATP. ATP + NDP <=> ADP + Nucleoside triphosphate (R00331, EC 2.7.4.6). Catalysed by nucleoside-diphosphate kinase: MBM09_04785.

C1-unit interconversion, prokaryotes (module M00140, complete in this genome):
Step 1: Tetrahydrofolate => 5,10-Methylenetetrahydrofolate. 5,10-Methylenetetrahydrofolate + Glycine + H2O <=> Tetrahydrofolate + L-Serine (R00945, EC 2.1.2.1). Catalysed by glycine hydroxymethyltransferase: MBM09_11060.
Step 2: 5,10-Methylenetetrahydrofolate <=> 5,10-Methenyltetrahydrofolate. 5,10-Methylenetetrahydrofolate + NADP+ <=> 5,10-Methenyltetrahydrofolate + NADPH (R01220, EC 1.5.1.5). Catalysed by methylenetetrahydrofolate dehydrogenase (NADP+) / methenyltetrahydrofolate cyclohydrolase: folD (MBM09_04640).
Step 3: 5,10-Methenyltetrahydrofolate <=> 10-Formyltetrahydrofolate. 5,10-Methenyltetrahydrofolate + H2O <=> 10-Formyltetrahydrofolate + H+ (R01655, EC 3.5.4.9). Catalysed by methylenetetrahydrofolate dehydrogenase (NADP+) / methenyltetrahydrofolate cyclohydrolase: folD.
Step 4: 10-Formyltetrahydrofolate => Tetrahydrofolate. Tetrahydrofolate + Formate + ATP <=> ADP + Orthophosphate + 10-Formyltetrahydrofolate (R00943, EC 6.3.4.3). Catalysed by formate--tetrahydrofolate ligase: MBM09_11920.

Lipoic acid biosynthesis, plants and bacteria, octanoyl-ACP => dihydrolipoyl-E2/H (module M00881, complete in this genome):
Step 1: Octanoyl-[acp] => [Lipoyl-carrier protein E2]-N6-octanoyl-L-lysine. Octanoyl-[acp] + Lipoyl-carrier protein E2 <=> [Lipoyl-carrier protein E2]-N6-octanoyl-L-lysine + Acyl-carrier protein (R12427, EC 2.3.1.181). Catalysed by lipoyl(octanoyl) transferase: lipB (MBM09_14715).
Step 2: [Lipoyl-carrier protein E2]-N6-octanoyl-L-lysine => Enzyme N6-(dihydrolipoyl)lysine. [Lipoyl-carrier protein E2]-N6-octanoyl-L-lysine + [Fe-S] cluster scaffold protein carrying a [4Fe-4S]2+ cluster + 2 S-Adenosyl-L-methionine + 2 Reduced [2Fe-2S] ferredoxin + 8 H+ <=> Enzyme N6-(dihydrolipoyl)lysine + [Fe-S] cluster scaffold protein + 2 Hydrogen sulfide + 4 Fe2+ + 2 L-Methionine + 2 5'-Deoxyadenosine + 2 Oxidized [2Fe-2S] ferredoxin (R12423, EC 2.8.1.8). Catalysed by lipoyl synthase: lipA (MBM09_05810).
Step 3: From the substrate of step 1: Octanoyl-[acp] => [Glycine cleavage system H]-N6-octanoyl-L-lysine. Octanoyl-[acp] + Glycine cleavage system H <=> [Glycine cleavage system H]-N6-octanoyl-L-lysine + Acyl-carrier protein (R12428, EC 2.3.1.181). Catalysed by lipoyl(octanoyl) transferase: lipB.
Step 4: [Glycine cleavage system H]-N6-octanoyl-L-lysine => Dihydrolipoylprotein. [Glycine cleavage system H]-N6-octanoyl-L-lysine + [Fe-S] cluster scaffold protein carrying a [4Fe-4S]2+ cluster + 2 S-Adenosyl-L-methionine + 2 Reduced [2Fe-2S] ferredoxin + 8 H+ <=> Dihydrolipoylprotein + [Fe-S] cluster scaffold protein + 2 Hydrogen sulfide + 4 Fe2+ + 2 L-Methionine + 2 5'-Deoxyadenosine + 2 Oxidized [2Fe-2S] ferredoxin (R12424, EC 2.8.1.8). Catalysed by lipoyl synthase: lipA.

Riboflavin biosynthesis, plants and bacteria, GTP => riboflavin/FMN/FAD (module M00125, partly present):
Step 1: GTP => 2,5-Diamino-6-(5-phospho-D-ribosylamino)pyrimidin-4(3H)-one. GTP + 4 H2O <=> Formate + 2,5-Diamino-6-(5-phospho-D-ribosylamino)pyrimidin-4(3H)-one + 2 Orthophosphate (R00425, EC 3.5.4.25). Catalysed by 3,4-dihydroxy 2-butanone 4-phosphate synthase / GTP cyclohydrolase II: ribB (MBM09_08425).
Step 2: 2,5-Diamino-6-(5-phospho-D-ribosylamino)pyrimidin-4(3H)-one => 5-Amino-6-(5'-phosphoribosylamino)uracil. 2,5-Diamino-6-(5-phospho-D-ribosylamino)pyrimidin-4(3H)-one + H2O <=> 5-Amino-6-(5'-phosphoribosylamino)uracil + Ammonia (R03459, EC 3.5.4.26). Catalysed by diaminohydroxyphosphoribosylaminopyrimidine deaminase / 5-amino-6-(5-phosphoribosylamino)uracil reductase: ribD (MBM09_06440).
Step 3: 5-Amino-6-(5'-phosphoribosylamino)uracil => 5-Amino-6-(5'-phospho-D-ribitylamino)uracil. 5-Amino-6-(5'-phospho-D-ribitylamino)uracil + NADP+ <=> 5-Amino-6-(5'-phosphoribosylamino)uracil + NADPH + H+ (R03458, EC 1.1.1.193). Catalysed by diaminohydroxyphosphoribosylaminopyrimidine deaminase / 5-amino-6-(5-phosphoribosylamino)uracil reductase: ribD.
Step 4: 5-Amino-6-(5'-phospho-D-ribitylamino)uracil => 5-Amino-6-(1-D-ribitylamino)uracil. Reaction R07280. No gene is listed for this step.
Step 5: New starting compound: D-Ribulose 5-phosphate => L-3,4-Dihydroxybutan-2-one 4-phosphate. D-Ribulose 5-phosphate <=> L-3,4-Dihydroxybutan-2-one 4-phosphate + Formate (R07281, EC 4.1.99.12). Catalysed by 3,4-dihydroxy 2-butanone 4-phosphate synthase / GTP cyclohydrolase II: ribB.
Step 6: 5-Amino-6-(1-D-ribitylamino)uracil + L-3,4-Dihydroxybutan-2-one 4-phosphate => 6,7-Dimethyl-8-(D-ribityl)lumazine. 5-Amino-6-(1-D-ribitylamino)uracil + L-3,4-Dihydroxybutan-2-one 4-phosphate <=> 6,7-Dimethyl-8-(D-ribityl)lumazine + 2 H2O + Orthophosphate (R04457, EC 2.5.1.78). Catalysed by 6,7-dimethyl-8-ribityllumazine synthase: ribH (MBM09_04825).
Step 7: 6,7-Dimethyl-8-(D-ribityl)lumazine => Riboflavin. 2 6,7-Dimethyl-8-(D-ribityl)lumazine <=> Riboflavin + 5-Amino-6-(1-D-ribitylamino)uracil (R00066, EC 2.5.1.9). Catalysed by riboflavin synthase: MBM09_01495.
Step 8: Riboflavin => FMN. ATP + Riboflavin <=> ADP + FMN (R00549, EC 2.7.1.26). Catalysed by riboflavin kinase / FMN adenylyltransferase: MBM09_00950.
Step 9: FMN => FAD. ATP + FMN <=> Diphosphate + FAD (R00161, EC 2.7.7.2). Catalysed by riboflavin kinase / FMN adenylyltransferase: MBM09_00950.

Siroheme biosynthesis, glutamyl-tRNA => siroheme (module M00846, partly present):
Step 1: L-Glutamyl-tRNA(Glu) => (S)-4-Amino-5-oxopentanoate. Reaction R04109 (hemA), as in step 2 of module M00121.
Step 2: (S)-4-Amino-5-oxopentanoate => 5-Aminolevulinate. Reaction R02272 (hemL), as in step 3 of module M00121.
Step 3: 5-Aminolevulinate => Porphobilinogen. Reaction R00036 (hemB), as in step 4 of module M00121.
Step 4: Porphobilinogen => Hydroxymethylbilane. Reaction R00084 (hemC), as in step 5 of module M00121.
Step 5: Hydroxymethylbilane => Uroporphyrinogen III. Reaction R03165 (MBM09_03440), as in step 6 of module M00121.
Step 6: Uroporphyrinogen III => Precorrin 2. 2 S-Adenosyl-L-methionine + Uroporphyrinogen III <=> 2 S-Adenosyl-L-homocysteine + Precorrin 2 (R03194, EC 2.1.1.107). Catalysed by uroporphyrin-III C-methyltransferase: cobA (MBM09_15395).
Step 7: Precorrin 2 => Sirohydrochlorin. Precorrin 2 + NAD+ <=> Sirohydrochlorin + NADH + H+ (R03947, EC 1.3.1.76). Catalysed by precorrin-2 dehydrogenase: MBM09_15390.
Step 8: Sirohydrochlorin => Siroheme. Reaction R02864. No gene is listed for this step.

Tetrahydrofolate biosynthesis, mediated by ribA and trpF, GTP => THF (module M00840, partly present):
Step 1: GTP => 2,5-Diamino-6-(5-phospho-D-ribosylamino)pyrimidin-4(3H)-one. Reaction R00425 (ribB), as in step 1 of module M00125.
Step 2: 2,5-Diamino-6-(5-phospho-D-ribosylamino)pyrimidin-4(3H)-one => Dihydroneopterin phosphate. Reaction R11072. No gene is listed for this step.
Step 3: Dihydroneopterin phosphate => 7,8-Dihydroneopterin. Reaction R04621. No gene is listed for this step.
Step 4: 7,8-Dihydroneopterin => 6-(Hydroxymethyl)-7,8-dihydropterin. 7,8-Dihydroneopterin <=> Glycolaldehyde + 6-(Hydroxymethyl)-7,8-dihydropterin (R03504, EC 4.1.2.25). Catalysed by 7,8-dihydroneopterin aldolase/epimerase/oxygenase: folB (MBM09_01770).
Step 5: 6-(Hydroxymethyl)-7,8-dihydropterin => 6-Hydroxymethyl-7,8-dihydropterin diphosphate. Reaction R03503. No gene is listed for this step.
Step 6: From the product of step 4: 6-(Hydroxymethyl)-7,8-dihydropterin => Dihydropteroate. 6-(Hydroxymethyl)-7,8-dihydropterin + 4-Aminobenzoate <=> Dihydropteroate + H2O (R03066, EC 2.5.1.15). Catalysed by dihydropteroate synthase: folP (MBM09_12940).
Step 7: From the product of step 5: 6-Hydroxymethyl-7,8-dihydropterin diphosphate => Dihydropteroate. 6-Hydroxymethyl-7,8-dihydropterin diphosphate + 4-Aminobenzoate <=> Diphosphate + Dihydropteroate (R03067, EC 2.5.1.15). Catalysed by dihydropteroate synthase: folP.
Step 8: Dihydropteroate => Dihydrofolate. ATP + Dihydropteroate + L-Glutamate <=> ADP + Orthophosphate + Dihydrofolate (R02237, EC 6.3.2.12, 6.3.2.17). Catalysed by dihydrofolate synthase / folylpolyglutamate synthase: MBM09_04040.
Step 9: Dihydrofolate <=> Tetrahydrofolate. Tetrahydrofolate + NAD+ <=> Dihydrofolate + NADH + H+ (R00936, EC 1.5.1.3). Catalysed by dihydrofolate reductase: MBM09_15735. Alternatively: Tetrahydrofolate + NADP+ <=> Dihydrofolate + NADPH + H+ (R00939, EC 1.5.1.3). Catalysed by dihydrofolate reductase: MBM09_15735.

NAD biosynthesis, tryptophan => quinolinate => NAD (module M00912, partly present):
Step 1: L-Tryptophan => L-Formylkynurenine. L-Tryptophan + Oxygen <=> L-Formylkynurenine (R00678, EC 1.13.11.11). Catalysed by tryptophan 2,3-dioxygenase: MBM09_02875.
Step 2: L-Formylkynurenine => L-Kynurenine. Reaction R01959. No gene is listed for this step.
Step 3: L-Kynurenine => 3-Hydroxy-L-kynurenine. L-Kynurenine + Oxygen + NADPH + H+ <=> 3-Hydroxy-L-kynurenine + NADP+ + H2O (R01960, EC 1.14.13.9). Catalysed by kynurenine 3-monooxygenase: MBM09_05740.
Step 4: 3-Hydroxy-L-kynurenine => 3-Hydroxyanthranilate. 3-Hydroxy-L-kynurenine + H2O <=> 3-Hydroxyanthranilate + L-Alanine (R02668, EC 3.7.1.3). Catalysed by kynureninase: kynU (MBM09_05745).
Step 5: 3-Hydroxyanthranilate => 2-Amino-3-carboxymuconate semialdehyde. 3-Hydroxyanthranilate + Oxygen <=> 2-Amino-3-carboxymuconate semialdehyde (R02665, EC 1.13.11.6). Catalysed by 3-hydroxyanthranilate 3,4-dioxygenase: MBM09_05720.
Step 6: 2-Amino-3-carboxymuconate semialdehyde => Quinolinate. Quinolinate + H2O <=> 2-Amino-3-carboxymuconate semialdehyde (R04293). Non-enzymatic.
Step 7: Quinolinate => Nicotinate D-ribonucleotide. Reaction R03348 (nadC), as in step 3 of module M00115.
Step 8: Nicotinate D-ribonucleotide => Deamino-NAD+. Reaction R03005 (MBM09_01040), as in step 4 of module M00115.
Step 9: Deamino-NAD+ => NAD+. Reaction R00189 (nadE), as in step 5 of module M00115.

De novo pyrimidine biosynthesis, glutamine (+ PRPP) => UMP (module M00051, partly present):
Step 1: L-Glutamine => Carbamoyl phosphate. 2 ATP + L-Glutamine + HCO3- + H2O <=> 2 ADP + Orthophosphate + L-Glutamate + Carbamoyl phosphate (R00575, EC 6.3.5.5). Catalysed by carbamoyl-phosphate synthase large subunit: MBM09_10180, carB (MBM09_13195); carbamoyl-phosphate synthase small subunit: carA (MBM09_04560).
Step 2: Carbamoyl phosphate => N-Carbamoyl-L-aspartate. Carbamoyl phosphate + L-Aspartate <=> Orthophosphate + N-Carbamoyl-L-aspartate (R01397, EC 2.1.3.2). Catalysed by aspartate carbamoyltransferase catalytic subunit: MBM09_09220.
Step 3: N-Carbamoyl-L-aspartate => (S)-Dihydroorotate. (S)-Dihydroorotate + H2O <=> N-Carbamoyl-L-aspartate (R01993, EC 3.5.2.3). Catalysed by dihydroorotase: MBM09_03455, MBM09_06565.
Step 4: (S)-Dihydroorotate => Orotate. (S)-Dihydroorotate + Quinone <=> Orotate + Hydroquinone (R01868, EC 1.3.5.2). Catalysed by dihydroorotate dehydrogenase: MBM09_12045.
Step 5: Orotate + 5-Phospho-alpha-D-ribose 1-diphosphate => Orotidine 5'-phosphate. Orotidine 5'-phosphate + Diphosphate <=> Orotate + 5-Phospho-alpha-D-ribose 1-diphosphate (R01870, EC 2.4.2.10). Catalysed by orotate phosphoribosyltransferase: pyrE (MBM09_13540).
Step 6: Orotidine 5'-phosphate => UMP. Orotidine 5'-phosphate <=> UMP + CO2 (R00965, EC 4.1.1.23). Catalysed by orotidine-5'-phosphate decarboxylase: pyrF (MBM09_12685).

Menaquinone biosynthesis, chorismate (+ polyprenyl-PP) => menaquinol (module M00116, partly present):
Step 1: Chorismate <=> Isochorismate. Reaction R01717. No gene is listed for this step.
Step 2: Isochorismate => 2-Succinyl-5-enolpyruvyl-6-hydroxy-3-cyclohexene-1-carboxylate. Isochorismate + 2-Oxoglutarate <=> 2-Succinyl-5-enolpyruvyl-6-hydroxy-3-cyclohexene-1-carboxylate + CO2 (R08165, EC 2.2.1.9). Catalysed by 2-succinyl-5-enolpyruvyl-6-hydroxy-3-cyclohexene-1-carboxylate synthase: menD (MBM09_08610).
Step 3: 2-Succinyl-5-enolpyruvyl-6-hydroxy-3-cyclohexene-1-carboxylate => (1R,6R)-6-Hydroxy-2-succinylcyclohexa-2,4-diene-1-carboxylate. Reaction R08166. No gene is listed for this step.
Step 4: (1R,6R)-6-Hydroxy-2-succinylcyclohexa-2,4-diene-1-carboxylate => 2-Succinylbenzoate. Reaction R04031. No gene is listed for this step.
Step 5: 2-Succinylbenzoate => 2-Succinylbenzoyl-CoA. ATP + 2-Succinylbenzoate + CoA <=> AMP + Diphosphate + 2-Succinylbenzoyl-CoA (R04030, EC 6.2.1.26). Catalysed by o-succinylbenzoate---CoA ligase: MBM09_10525.
Step 6: 2-Succinylbenzoyl-CoA => 1,4-Dihydroxy-2-naphthoyl-CoA. 2-Succinylbenzoyl-CoA <=> 1,4-Dihydroxy-2-naphthoyl-CoA + H2O (R07263, EC 4.1.3.36). Catalysed by naphthoate synthase: MBM09_10565.
Step 7: 1,4-Dihydroxy-2-naphthoyl-CoA => 1,4-Dihydroxy-2-naphthoate. 1,4-Dihydroxy-2-naphthoyl-CoA + H2O <=> 1,4-Dihydroxy-2-naphthoate + CoA (R07262, EC 3.1.2.28). Catalysed by 1,4-dihydroxy-2-naphthoyl-CoA hydrolase: MBM09_08600.
Step 8: 1,4-Dihydroxy-2-naphthoate + all-trans-Polyprenyl diphosphate => Demethylmenaquinol. all-trans-Polyprenyl diphosphate + 1,4-Dihydroxy-2-naphthoate <=> Demethylmenaquinol + Diphosphate + CO2 (R10757, EC 2.5.1.74). Catalysed by 1,4-dihydroxy-2-naphthoate polyprenyltransferase: menA (MBM09_10560).
Step 9: Demethylmenaquinol => Menaquinol. Demethylmenaquinol + S-Adenosyl-L-methionine <=> Menaquinol + S-Adenosyl-L-homocysteine (R09736, EC 2.1.1.163). Catalysed by demethylmenaquinone methyltransferase / 2-methoxy-6-polyprenyl-1,4-benzoquinol methylase: ubiE (MBM09_05430).

Pimeloyl-ACP biosynthesis, BioC-BioH pathway, malonyl-ACP => pimeloyl-ACP (module M00572, partly present):
Step 1: Malonyl-[acyl-carrier protein] => Malonyl-[acp] methyl ester. Reaction R09543. No gene is listed for this step.
Step 2: Malonyl-[acp] methyl ester => 3-Ketoglutaryl-[acp] methyl ester. Malonyl-[acp] methyl ester + Malonyl-[acyl-carrier protein] <=> 3-Ketoglutaryl-[acp] methyl ester + CO2 + Acyl-carrier protein (R10115, EC 2.3.1.179). Catalysed by 3-oxoacyl-[acyl-carrier-protein] synthase II: fabF (MBM09_01250).
Step 3: 3-Ketoglutaryl-[acp] methyl ester => 3-Hydroxyglutaryl-[acp] methyl ester. 3-Ketoglutaryl-[acp] methyl ester + NADPH + H+ <=> 3-Hydroxyglutaryl-[acp] methyl ester + NADP+ (R10116, EC 1.1.1.100). Catalysed by 3-oxoacyl-[acyl-carrier protein] reductase: MBM09_05725, fabG (MBM09_09965).
Step 4: 3-Hydroxyglutaryl-[acp] methyl ester => Enoylglutaryl-[acp] methyl ester. Reaction R10117. No gene is listed for this step.
Step 5: Enoylglutaryl-[acp] methyl ester => Glutaryl-[acp] methyl ester. Enoylglutaryl-[acp] methyl ester + NADPH + H+ <=> Glutaryl-[acp] methyl ester + NADP+ (R10118, EC 1.3.1.10). Catalysed by enoyl-[acyl-carrier protein] reductase I: MBM09_06520.
Step 6: Glutaryl-[acp] methyl ester => 3-Ketopimeloyl-[acp] methyl ester. Glutaryl-[acp] methyl ester + Malonyl-[acyl-carrier protein] <=> 3-Ketopimeloyl-[acp] methyl ester + CO2 + Acyl-carrier protein (R10119, EC 2.3.1.179). Catalysed by 3-oxoacyl-[acyl-carrier-protein] synthase II: fabF.
Step 7: 3-Ketopimeloyl-[acp] methyl ester => 3-Hydroxypimeloyl-[acp] methyl ester. 3-Ketopimeloyl-[acp] methyl ester + NADPH + H+ <=> 3-Hydroxypimeloyl-[acp] methyl ester + NADP+ (R10120, EC 1.1.1.100). Catalysed by 3-oxoacyl-[acyl-carrier protein] reductase: MBM09_05725, fabG.
Step 8: 3-Hydroxypimeloyl-[acp] methyl ester => Enoylpimeloyl-[acp] methyl ester. Reaction R10121. No gene is listed for this step.
Step 9: Enoylpimeloyl-[acp] methyl ester => Pimeloyl-[acyl-carrier protein] methyl ester. Enoylpimeloyl-[acp] methyl ester + NADPH + H+ <=> Pimeloyl-[acyl-carrier protein] methyl ester + NADP+ (R10122, EC 1.3.1.10). Catalysed by enoyl-[acyl-carrier protein] reductase I: MBM09_06520.
Step 10: Pimeloyl-[acyl-carrier protein] methyl ester => Pimeloyl-[acyl-carrier protein]. Reaction R09725. No gene is listed for this step.

Pantothenate biosynthesis, valine/L-aspartate => pantothenate (module M00119, partly present):
Step 1: L-Valine <=> 3-Methyl-2-oxobutanoic acid. L-Valine + 2-Oxoglutarate <=> 3-Methyl-2-oxobutanoic acid + L-Glutamate (R01214, EC 2.6.1.42). Catalysed by branched-chain amino acid aminotransferase: MBM09_11970, MBM09_12590.
Step 2: 3-Methyl-2-oxobutanoic acid => 2-Dehydropantoate. 5,10-Methylenetetrahydrofolate + 3-Methyl-2-oxobutanoic acid + H2O <=> Tetrahydrofolate + 2-Dehydropantoate (R01226, EC 2.1.2.11). Catalysed by 3-methyl-2-oxobutanoate hydroxymethyltransferase: panB (MBM09_08545).
Step 3: 2-Dehydropantoate => (R)-Pantoate. Reaction R02472. No gene is listed for this step.
Step 4: New starting compound: L-Aspartate => beta-Alanine. L-Aspartate <=> beta-Alanine + CO2 (R00489, EC 4.1.1.11). Catalysed by aspartate 1-decarboxylase: MBM09_02770.
Step 5: (R)-Pantoate + beta-Alanine => Pantothenate. ATP + (R)-Pantoate + beta-Alanine <=> AMP + Diphosphate + Pantothenate (R02473, EC 6.3.2.1). Catalysed by pantoate--beta-alanine ligase: panC (MBM09_02765).

Molybdenum cofactor biosynthesis, GTP => molybdenum cofactor (module M00880, partly present):
Step 1: GTP => (8S)-3',8-Cyclo-7,8-dihydroguanosine 5'-triphosphate. GTP + S-Adenosyl-L-methionine + Reduced acceptor <=> (8S)-3',8-Cyclo-7,8-dihydroguanosine 5'-triphosphate + 5'-Deoxyadenosine + L-Methionine + Acceptor (R09394, EC 4.1.99.22). Catalysed by GTP 3',8-cyclase: moaA (MBM09_11280).
Step 2: (8S)-3',8-Cyclo-7,8-dihydroguanosine 5'-triphosphate => Precursor Z. (8S)-3',8-Cyclo-7,8-dihydroguanosine 5'-triphosphate + H2O <=> Precursor Z + Diphosphate (R11372, EC 4.6.1.17). Catalysed by cyclic pyranopterin monophosphate synthase: moaCB (MBM09_11275).
Step 3: Precursor Z => Molybdopterin. Precursor Z + 2 Thiocarboxy-[sulfur-carrier protein] <=> Molybdopterin + 2 Sulfur-carrier protein (R09395, EC 2.8.1.12). Catalysed by molybdopterin synthase catalytic subunit: MBM09_11265.
Step 4: Molybdopterin => Adenylated molybdopterin. Reaction R09726. No gene is listed for this step.
Step 5: Adenylated molybdopterin => Molybdoenzyme molybdenum cofactor. Adenylated molybdopterin + Molybdate <=> Molybdoenzyme molybdenum cofactor + AMP + H2O (R09735, EC 2.10.1.1). Catalysed by molybdopterin molybdotransferase: MBM09_11235.

Further reactions:
  Thiamin monophosphate => Thiamin diphosphate. ATP + Thiamin monophosphate <=> ADP + Thiamin diphosphate (R00617, EC 2.7.4.16). Catalysed by thiamine-monophosphate kinase: thiL (MBM09_03020).
  2-Methoxy-6-all-trans-polyprenyl-1,4-benzoquinol => 5-Methoxy-2-methyl-3-(all-trans-polyprenyl)benzene-1,4-diol. S-Adenosyl-L-methionine + 2-Methoxy-6-all-trans-polyprenyl-1,4-benzoquinol <=> S-Adenosyl-L-homocysteine + 5-Methoxy-2-methyl-3-(all-trans-polyprenyl)benzene-1,4-diol (R09737, EC 2.1.1.201). Catalysed by demethylmenaquinone methyltransferase / 2-methoxy-6-polyprenyl-1,4-benzoquinol methylase: ubiE.
  Cob(II)yrinate a,c diamide => Adenosyl cobyrinate a,c diamide. 2 ATP + 2 Cob(II)yrinate a,c diamide + [Reduced NADPH---hemoprotein reductase] <=> 2 Triphosphate + 2 Adenosyl cobyrinate a,c diamide + [Oxidized NADPH---hemoprotein reductase] (R12184, EC 2.5.1.17). Catalysed by cob(I)alamin adenosyltransferase: MBM09_06040.
  Coproporphyrin III => Fe-coproporphyrin III. Fe-coproporphyrin III + 2 H+ <=> Coproporphyrin III + Fe2+ (R11329, EC 4.99.1.9). Catalysed by protoporphyrin/coproporphyrin ferrochelatase: hemH.
  D-Fructose 6-phosphate => D-Mannose 6-phosphate. D-Mannose 6-phosphate <=> D-Fructose 6-phosphate (R00772, EC 5.3.1.8). Catalysed by mannose-6-phosphate isomerase: MBM09_13650.
  UDP-glucose => UDP-glucuronate. UDP-glucose + H2O + 2 NAD+ <=> UDP-glucuronate + 2 NADH + 2 H+ (R00286, EC 1.1.1.22). Catalysed by UDPglucose 6-dehydrogenase: MBM09_01975.
  beta-D-Glucuronoside => D-Glucuronate. H2O + beta-D-Glucuronoside <=> D-Glucuronate + Alcohol (R01478, EC 3.2.1.31). Catalysed by beta-glucuronidase: MBM09_09595.
  2-Oxo-3-hydroxy-4-phosphobutanoate <=> O-Phospho-4-hydroxy-L-threonine. O-Phospho-4-hydroxy-L-threonine + 2-Oxoglutarate <=> 2-Oxo-3-hydroxy-4-phosphobutanoate + L-Glutamate (R05085, EC 2.6.1.52). Catalysed by phosphoserine aminotransferase: serC (MBM09_11740).
  3-Amino-2-oxopropyl phosphate => Pyridoxine phosphate. 3-Amino-2-oxopropyl phosphate + 1-Deoxy-D-xylulose 5-phosphate <=> Pyridoxine phosphate + Orthophosphate + 2 H2O (R05838, EC 2.6.99.2). Catalysed by pyridoxine 5-phosphate synthase: MBM09_15895.
  Pyridoxine phosphate => Pyridoxal phosphate. Pyridoxine phosphate + Oxygen <=> Hydrogen peroxide + Pyridoxal phosphate (R00278, EC 1.4.3.5). Catalysed by pyridoxamine 5'-phosphate oxidase: pdxH (MBM09_09245).
  Pimeloyl-[acyl-carrier protein] => 8-Amino-7-oxononanoate. Pimeloyl-[acyl-carrier protein] + L-Alanine <=> 8-Amino-7-oxononanoate + Acyl-carrier protein + CO2 (R10124, EC 2.3.1.47). Catalysed by 8-amino-7-oxononanoate synthase: MBM09_01385.
  Pimeloyl-CoA => 8-Amino-7-oxononanoate. Pimeloyl-CoA + L-Alanine <=> 8-Amino-7-oxononanoate + CoA + CO2 (R03210, EC 2.3.1.47). Catalysed by 8-amino-7-oxononanoate synthase: MBM09_01385.
  3-Aminopropanal => beta-Alanine. 3-Aminopropanal + NAD+ + H2O <=> beta-Alanine + NADH + H+ (R00904, EC 1.2.1.3). Catalysed by aldehyde dehydrogenase (NAD+): MBM09_08535.
  gamma-L-Glutamyl-L-cysteine => Glutathione. ATP + gamma-L-Glutamyl-L-cysteine + Glycine <=> ADP + Orthophosphate + Glutathione (R00497, EC 6.3.2.3). Catalysed by glutathione synthase: gshB (MBM09_10750).
  Chorismate => 4-Amino-4-deoxychorismate. Chorismate + L-Glutamine <=> 4-Amino-4-deoxychorismate + L-Glutamate (R01716, EC 2.6.1.85). Catalysed by para-aminobenzoate synthetase component I: pabB (MBM09_11335).
  Heme => Heme O. Heme + H2O + trans,trans-Farnesyl diphosphate <=> Heme O + Diphosphate (R07411, EC 2.5.1.141). Catalysed by heme o synthase: cyoE (MBM09_00155).
  Heme O => Heme A. Heme O + H2O + 2 Acceptor <=> Heme A + 2 Reduced acceptor (R07412, EC 1.17.99.9). Catalysed by heme a synthase: MBM09_12390.
  GTP => 7,8-Dihydroneopterin 3'-triphosphate. GTP + H2O <=> 7,8-Dihydroneopterin 3'-triphosphate + Formate (R00424, EC 3.5.4.16). Catalysed by GTP cyclohydrolase IA: folE (MBM09_06610), folE (MBM09_11875), folE (MBM09_13040).
  7,8-Dihydroneopterin 3'-triphosphate => 6-Pyruvoyltetrahydropterin. 7,8-Dihydroneopterin 3'-triphosphate <=> 6-Pyruvoyltetrahydropterin + Triphosphate (R04286, EC 4.2.3.12). Catalysed by 6-pyruvoyltetrahydropterin/6-carboxytetrahydropterin synthase: MBM09_01335, MBM09_13655.
  NAD+ => NADP+. ATP + NAD+ <=> ADP + NADP+ (R00104, EC 2.7.1.23). Catalysed by NAD+ kinase: MBM09_00005.
  Dihydrofolate <=> Folate. Dihydrofolate + NAD+ <=> Folate + NADH + H+ (R02235, EC 1.5.1.3). Catalysed by dihydrofolate reductase: MBM09_15735.
  Folate => Tetrahydrofolate. Tetrahydrofolate + 2 NAD+ <=> Folate + 2 NADH + 2 H+ (R00937, EC 1.5.1.3). Catalysed by dihydrofolate reductase: MBM09_15735.
  Tetrahydrofolate <=> THF-L-glutamate. ATP + Tetrahydrofolate + L-Glutamate <=> ADP + Orthophosphate + THF-L-glutamate (R00942, EC 6.3.2.17). Catalysed by dihydrofolate synthase / folylpolyglutamate synthase: MBM09_04040.
  Folate => Tetrahydrofolate. Tetrahydrofolate + 2 NADP+ <=> Folate + 2 NADPH + 2 H+ (R00940, EC 1.5.1.3). Catalysed by dihydrofolate reductase: MBM09_15735.
  Dihydrofolate <=> Folate. Dihydrofolate + NADP+ <=> Folate + NADPH + H+ (R02236, EC 1.5.1.3). Catalysed by dihydrofolate reductase: MBM09_15735.
  Enzyme N6-(dihydrolipoyl)lysine <=> Enzyme N6-(lipoyl)lysine. Enzyme N6-(dihydrolipoyl)lysine + NAD+ <=> Enzyme N6-(lipoyl)lysine + NADH + H+ (R07618, EC 1.8.1.4). Catalysed by dihydrolipoyl dehydrogenase: lpdA (MBM09_07665), lpdA (MBM09_11415).
  L-Methionine => S-Adenosyl-L-methionine. Orthophosphate + Diphosphate + S-Adenosyl-L-methionine <=> ATP + L-Methionine + H2O (R00177, EC 2.5.1.6). Catalysed by S-adenosylmethionine synthetase: metK (MBM09_15685).
  Cob(I)alamin => Cobamide coenzyme. ATP + Cob(I)alamin <=> Triphosphate + Cobamide coenzyme (R01492, EC 2.5.1.17). Catalysed by cob(I)alamin adenosyltransferase: MBM09_06040.
  3-(4-Hydroxyphenyl)pyruvate => Homogentisate. 3-(4-Hydroxyphenyl)pyruvate + Oxygen <=> Homogentisate + CO2 (R02521, EC 1.13.11.27). Catalysed by 4-hydroxyphenylpyruvate dioxygenase: hppD (MBM09_02865).
  L-Cysteine => [Enzyme]-S-sulfanylcysteine. [Enzyme]-cysteine + L-Cysteine <=> [Enzyme]-S-sulfanylcysteine + L-Alanine (R07460, EC 2.8.1.7). Catalysed by cysteine desulfurase: MBM09_07560.
  7,8-Dihydrobiopterin => Tetrahydrobiopterin. Tetrahydrobiopterin + NADP+ <=> 7,8-Dihydrobiopterin + NADPH + H+ (R11765, EC 1.5.1.3). Catalysed by dihydrofolate reductase: MBM09_15735.
  THF-polyglutamate <=> THF-polyglutamate. ATP + THF-polyglutamate(n) + L-Glutamate <=> ADP + Orthophosphate + THF-polyglutamate(n+1) (R04241, EC 6.3.2.17). Catalysed by dihydrofolate synthase / folylpolyglutamate synthase: MBM09_04040.

Modules complete in this genome:
  Adenine ribonucleotide biosynthesis, IMP => ADP,ATP (M00049)
  Pyrimidine ribonucleotide biosynthesis, UMP => UDP/UTP,CDP/CTP (M00052)
  C1-unit interconversion, prokaryotes (M00140)
  NAD biosynthesis, aspartate => quinolinate => NAD (M00115)
  Coenzyme A biosynthesis, pantothenate => CoA (M00120)
  Heme biosynthesis, plants and bacteria, glutamate => heme (M00121)
  Lipoic acid biosynthesis, plants and bacteria, octanoyl-ACP => dihydrolipoyl-E2/H (M00881)
